Pathway: Metabolic pathways - Microbacterium triticisoli (part 2 of 3)
KEGG pathway mimz01100
Organism: Microbacterium triticisoli (Prokaryotes > Bacteria > Actinomycetota > Microbacterium)
The steps and any description are KEGG's general ones. This genome's genes are matched to them by orthology.
Only part of this genome's gene assignments is listed here.

## Pentose phosphate pathway (Pentose phosphate cycle) (module M00004, partly present)
10. alpha-D-Glucose 6-phosphate <=> beta-D-Glucose 6-phosphate. Reaction R02739.

## Siroheme biosynthesis, glutamyl-tRNA => siroheme (module M00846, partly present)
1. L-Glutamyl-tRNA(Glu) <=> (S)-4-Amino-5-oxopentanoate. Reaction R04109.
2. (S)-4-Amino-5-oxopentanoate <=> 5-Aminolevulinate. Reaction R02272.
3. 5-Aminolevulinate <=> Porphobilinogen. 2 5-Aminolevulinate <=> Porphobilinogen + 2 H2O (R00036, EC 4.2.1.24). Catalysed by porphobilinogen synthase: hemB (OED01_01380).
4. Porphobilinogen <=> Hydroxymethylbilane. 4 Porphobilinogen + H2O <=> Hydroxymethylbilane + 4 Ammonia (R00084, EC 2.5.1.61). Catalysed by hydroxymethylbilane synthase: hemC (OED01_01370).
5. Hydroxymethylbilane <=> Uroporphyrinogen III. Reaction R03165.
6. Uroporphyrinogen III <=> Precorrin 2. 2 S-Adenosyl-L-methionine + Uroporphyrinogen III <=> 2 S-Adenosyl-L-homocysteine + Precorrin 2 (R03194, EC 2.1.1.107). Catalysed by uroporphyrin-III C-methyltransferase / precorrin-2 dehydrogenase / sirohydrochlorin ferrochelatase: cobA (OED01_07910); uroporphyrin-III C-methyltransferase: cobA (OED01_00670).
7. Precorrin 2 <=> Sirohydrochlorin. Precorrin 2 + NAD+ <=> Sirohydrochlorin + NADH + H+ (R03947, EC 1.3.1.76). Catalysed by uroporphyrin-III C-methyltransferase / precorrin-2 dehydrogenase / sirohydrochlorin ferrochelatase: cobA.
8. Sirohydrochlorin <=> Siroheme. Siroheme + 2 H+ <=> Fe2+ + Sirohydrochlorin (R02864, EC 4.99.1.4). Catalysed by uroporphyrin-III C-methyltransferase / precorrin-2 dehydrogenase / sirohydrochlorin ferrochelatase: cobA.

## Pyrimidine ribonucleotide biosynthesis, UMP => UDP/UTP,CDP/CTP (module M00052, partly present)
1. UMP <=> UDP. ATP + UMP <=> ADP + UDP (R00158, EC 2.7.4.22). Catalysed by uridylate kinase: pyrH (OED01_07135).
2. UDP <=> UTP. ATP + UDP <=> ADP + UTP (R00156, EC 2.7.4.6). Catalysed by nucleoside-diphosphate kinase: ndk.
3. UTP <=> CTP. Reaction R00571 or R00573.
4. CTP <=> CDP. ATP + CDP <=> ADP + CTP (R00570, EC 2.7.4.6). Catalysed by nucleoside-diphosphate kinase: ndk.

## NAD biosynthesis, aspartate => quinolinate => NAD (module M00115, partly present)
1. L-Aspartate <=> Iminoaspartate. Reaction R00481 or R07410 or R07407.
2. Iminoaspartate <=> Quinolinate. Quinolinate + 2 H2O + Orthophosphate <=> Iminoaspartate + Glycerone phosphate (R04292, EC 2.5.1.72). Catalysed by quinolinate synthase: nadA (OED01_05015).
3. Quinolinate <=> Nicotinate D-ribonucleotide. Reaction R03348.
4. Nicotinate D-ribonucleotide <=> Deamino-NAD+. ATP + Nicotinate D-ribonucleotide <=> Diphosphate + Deamino-NAD+ (R03005, EC 2.7.7.18). Catalysed by nicotinate-nucleotide adenylyltransferase: nadD (OED01_09280).
5. Deamino-NAD+ <=> NAD+. ATP + Deamino-NAD+ + Ammonia <=> AMP + Diphosphate + NAD+ (R00189, EC 6.3.1.5). Catalysed by NAD+ synthase: nadE (OED01_12755).

## Glycine cleavage system (module M00621, partly present)
1. Glycine + Lipoylprotein <=> [Protein]-S8-aminomethyldihydrolipoyllysine + CO2. Reaction R03425.
2. [Protein]-S8-aminomethyldihydrolipoyllysine + Tetrahydrofolate <=> Dihydrolipoylprotein + 5,10-Methylenetetrahydrofolate + Ammonia (R04125, EC 2.1.2.10). Catalysed by glycine cleavage system T protein (aminomethyltransferase): gcvT (OED01_05055).
3. Dihydrolipoylprotein <=> Lipoylprotein. Dihydrolipoylprotein + NAD+ <=> Lipoylprotein + NADH + H+ (R03815, EC 1.8.1.4). Catalysed by dihydrolipoyl dehydrogenase: lpdA (OED01_07585), lpdA (OED01_10030).
4. From the substrate of step 2: Glycine + Tetrahydrofolate <=> Ammonia + 5,10-Methylenetetrahydrofolate. Glycine + Tetrahydrofolate + NAD+ <=> 5,10-Methylenetetrahydrofolate + Ammonia + CO2 + NADH + H+ (R01221, EC 1.4.1.27). Catalysed by dihydrolipoyl dehydrogenase: lpdA; glycine cleavage system T protein (aminomethyltransferase): gcvT; glycine cleavage system H protein: gcvH (OED01_05060).

## Proline metabolism (module M00972, partly present)
1. L-Ornithine <=> L-Glutamate 5-semialdehyde. L-Ornithine + 2-Oxoglutarate <=> L-Glutamate 5-semialdehyde + L-Glutamate (R00667, EC 2.6.1.13). Catalysed by ornithine--oxo-acid transaminase: rocD (OED01_02050).
2. L-Glutamate 5-semialdehyde <=> (S)-1-Pyrroline-5-carboxylate. L-Glutamate 5-semialdehyde <=> (S)-1-Pyrroline-5-carboxylate + H2O (R03314). Non-enzymatic.
3. (S)-1-Pyrroline-5-carboxylate <=> L-Proline. L-Proline + NAD+ <=> (S)-1-Pyrroline-5-carboxylate + NADH + H+ (R01248, EC 1.5.1.2). Catalysed by pyrroline-5-carboxylate reductase: proC (OED01_12730). Alternatively: L-Proline + NADP+ <=> (S)-1-Pyrroline-5-carboxylate + NADPH + H+ (R01251, EC 1.5.1.2). Catalysed by pyrroline-5-carboxylate reductase: proC.
4. L-Proline <=> (S)-1-Pyrroline-5-carboxylate. Reaction R01253.

## Serine biosynthesis, glycerate-3P => serine (module M00020, partly present)
1. 3-Phospho-D-glycerate <=> 3-Phosphonooxypyruvate. Reaction R01513.
2. 3-Phosphonooxypyruvate <=> O-Phospho-L-serine. O-Phospho-L-serine + 2-Oxoglutarate <=> 3-Phosphonooxypyruvate + L-Glutamate (R04173, EC 2.6.1.52). Catalysed by phosphoserine aminotransferase: serC (OED01_04325).
3. O-Phospho-L-serine <=> L-Serine. O-Phospho-L-serine + H2O <=> L-Serine + Orthophosphate (R00582, EC 3.1.3.3). Catalysed by phosphoserine phosphatase: serB (OED01_08615).

## Methionine degradation (module M00035, partly present)
1. L-Methionine <=> S-Adenosyl-L-methionine. Orthophosphate + Diphosphate + S-Adenosyl-L-methionine <=> ATP + L-Methionine + H2O (R00177, EC 2.5.1.6). Catalysed by S-adenosylmethionine synthetase: metK (OED01_08080).
2. S-Adenosyl-L-methionine <=> S-Adenosyl-L-homocysteine. S-Adenosyl-L-methionine + DNA cytosine <=> S-Adenosyl-L-homocysteine + 5-Methylcytosine in DNA (R04858, EC 2.1.1.37). Catalysed by DNA (cytosine-5)-methyltransferase 1: dcm (OED01_10595).
3. S-Adenosyl-L-homocysteine <=> L-Homocysteine. Reaction R00192.
4. L-Serine + L-Homocysteine <=> L-Cystathionine. Reaction R01290.

## Galactose degradation, Leloir pathway, galactose => alpha-D-glucose-1P (module M00632, partly present)
1. D-Galactose <=> alpha-D-Galactose. Reaction R10619.
2. alpha-D-Galactose <=> alpha-D-Galactose 1-phosphate. ATP + alpha-D-Galactose <=> ADP + alpha-D-Galactose 1-phosphate (R01092, EC 2.7.1.6). Catalysed by galactokinase: galK (OED01_02235).
3. alpha-D-Galactose 1-phosphate + UDP-glucose <=> UDP-alpha-D-galactose + D-Glucose 1-phosphate. Reaction R00955.
4. UDP-alpha-D-galactose <=> UDP-glucose. UDP-glucose <=> UDP-alpha-D-galactose (R00291, EC 5.1.3.2). Catalysed by UDP-glucose 4-epimerase: galE (OED01_02230).

## Further reactions
* Acetyl-[acyl-carrier protein] + Malonyl-[acyl-carrier protein] <=> Acetoacetyl-[acp]. Acetyl-[acyl-carrier protein] + Malonyl-[acyl-carrier protein] <=> Acetoacetyl-[acp] + CO2 + Acyl-carrier protein (R04355, EC 2.3.1.179). Catalysed by 3-oxoacyl-[acyl-carrier-protein] synthase II: OED01_07455.
* Butyryl-[acp] + Malonyl-[acyl-carrier protein] <=> 3-Oxohexanoyl-[acp]. Butyryl-[acp] + Malonyl-[acyl-carrier protein] <=> 3-Oxohexanoyl-[acp] + CO2 + Acyl-carrier protein (R04952, EC 2.3.1.179). Catalysed by 3-oxoacyl-[acyl-carrier-protein] synthase II: OED01_07455.
* Hexanoyl-[acp] + Malonyl-[acyl-carrier protein] <=> 3-Oxooctanoyl-[acp]. Hexanoyl-[acp] + Malonyl-[acyl-carrier protein] <=> 3-Oxooctanoyl-[acp] + CO2 + Acyl-carrier protein (R04957, EC 2.3.1.179). Catalysed by 3-oxoacyl-[acyl-carrier-protein] synthase II: OED01_07455.
* Octanoyl-[acp] + Malonyl-[acyl-carrier protein] <=> 3-Oxodecanoyl-[acp]. Octanoyl-[acp] + Malonyl-[acyl-carrier protein] <=> 3-Oxodecanoyl-[acp] + CO2 + Acyl-carrier protein (R04960, EC 2.3.1.179). Catalysed by 3-oxoacyl-[acyl-carrier-protein] synthase II: OED01_07455.
* Decanoyl-[acp] + Malonyl-[acyl-carrier protein] <=> 3-Oxododecanoyl-[acp]. Decanoyl-[acp] + Malonyl-[acyl-carrier protein] <=> 3-Oxododecanoyl-[acp] + CO2 + Acyl-carrier protein (R04963, EC 2.3.1.179). Catalysed by 3-oxoacyl-[acyl-carrier-protein] synthase II: OED01_07455.
* Dodecanoyl-[acyl-carrier protein] + Malonyl-[acyl-carrier protein] <=> 3-Oxotetradecanoyl-[acp]. Dodecanoyl-[acyl-carrier protein] + Malonyl-[acyl-carrier protein] <=> 3-Oxotetradecanoyl-[acp] + CO2 + Acyl-carrier protein (R04726, EC 2.3.1.179). Catalysed by 3-oxoacyl-[acyl-carrier-protein] synthase II: OED01_07455.
* Tetradecanoyl-[acp] + Malonyl-[acyl-carrier protein] <=> 3-Oxohexadecanoyl-[acp]. Tetradecanoyl-[acp] + Malonyl-[acyl-carrier protein] <=> 3-Oxohexadecanoyl-[acp] + CO2 + Acyl-carrier protein (R04968, EC 2.3.1.179). Catalysed by 3-oxoacyl-[acyl-carrier-protein] synthase II: OED01_07455.
* Succinate <=> Succinyl-CoA. ATP + Succinate + CoA <=> ADP + Orthophosphate + Succinyl-CoA (R00405, EC 6.2.1.5). Catalysed by succinyl-CoA synthetase alpha subunit: sucD (OED01_11825); succinyl-CoA synthetase beta subunit: sucC (OED01_11830).
* 2-Oxoglutarate <=> L-Glutamate. L-Glutamate + NADP+ + H2O <=> 2-Oxoglutarate + Ammonia + NADPH + H+ (R00248, EC 1.4.1.13, 1.4.1.4). Catalysed by glutamate dehydrogenase (NADP+): gdhA (OED01_04575); glutamate synthase (NADPH) large chain: gltB (OED01_08155).
* GTP <=> Formamidopyrimidine nucleoside triphosphate. GTP + H2O <=> Formamidopyrimidine nucleoside triphosphate (R00428, EC 3.5.4.16). Catalysed by GTP cyclohydrolase IA: OED01_13580.
* Formamidopyrimidine nucleoside triphosphate <=> 2,5-Diaminopyrimidine nucleoside triphosphate. Formamidopyrimidine nucleoside triphosphate + H2O <=> 2,5-Diaminopyrimidine nucleoside triphosphate + Formate (R05046, EC 3.5.4.16). Catalysed by GTP cyclohydrolase IA: OED01_13580.
* 2,5-Diaminopyrimidine nucleoside triphosphate <=> 2,5-Diamino-6-(5'-triphosphoryl-3',4'-trihydroxy-2'-oxopentyl)-amino-4-oxopyrimidine (R05048, EC 3.5.4.16). Catalysed by GTP cyclohydrolase IA: OED01_13580.
* 2,5-Diamino-6-(5'-triphosphoryl-3',4'-trihydroxy-2'-oxopentyl)-amino-4-oxopyrimidine <=> 7,8-Dihydroneopterin 3'-triphosphate. 7,8-Dihydroneopterin 3'-triphosphate + H2O <=> 2,5-Diamino-6-(5'-triphosphoryl-3',4'-trihydroxy-2'-oxopentyl)-amino-4-oxopyrimidine (R04639, EC 3.5.4.16). Catalysed by GTP cyclohydrolase IA: OED01_13580.
* 7,8-Dihydroneopterin <=> 6-(Hydroxymethyl)-7,8-dihydropterin. 7,8-Dihydroneopterin <=> Glycolaldehyde + 6-(Hydroxymethyl)-7,8-dihydropterin (R03504, EC 4.1.2.25). Catalysed by 7,8-dihydroneopterin aldolase/epimerase/oxygenase: folB (OED01_13570).
* 6-(Hydroxymethyl)-7,8-dihydropterin <=> 6-Hydroxymethyl-7,8-dihydropterin diphosphate. ATP + 6-(Hydroxymethyl)-7,8-dihydropterin <=> AMP + 6-Hydroxymethyl-7,8-dihydropterin diphosphate (R03503, EC 2.7.6.3). Catalysed by 2-amino-4-hydroxy-6-hydroxymethyldihydropteridine diphosphokinase: folK (OED01_13565).
* 6-(Hydroxymethyl)-7,8-dihydropterin <=> Dihydropteroate. 6-(Hydroxymethyl)-7,8-dihydropterin + 4-Aminobenzoate <=> Dihydropteroate + H2O (R03066, EC 2.5.1.15). Catalysed by dihydropteroate synthase: folP (OED01_13575).
* 6-Hydroxymethyl-7,8-dihydropterin diphosphate <=> Dihydropteroate. 6-Hydroxymethyl-7,8-dihydropterin diphosphate + 4-Aminobenzoate <=> Diphosphate + Dihydropteroate (R03067, EC 2.5.1.15). Catalysed by dihydropteroate synthase: folP.
* Pyruvate <=> (S)-2-Acetolactate. (S)-2-Acetolactate + CO2 <=> 2 Pyruvate (R00226, EC 2.2.1.6). Catalysed by acetolactate synthase I/III small subunit: ilvN (OED01_06715).
* 2-Oxobutanoate <=> (S)-2-Aceto-2-hydroxybutanoate. Pyruvate + 2-Oxobutanoate <=> (S)-2-Aceto-2-hydroxybutanoate + CO2 (R08648, EC 2.2.1.6). Catalysed by acetolactate synthase I/III small subunit: ilvN.
* Phosphoenolpyruvate <=> Pyruvate. ATP + Pyruvate <=> ADP + Phosphoenolpyruvate (R00200, EC 2.7.1.40). Catalysed by pyruvate kinase: pyk (OED01_08165).
* 5-Aminopentanoate <=> 5-Oxopentanoate. 5-Aminopentanoate + 2-Oxoglutarate <=> 5-Oxopentanoate + L-Glutamate (R02274, EC 2.6.1.48). Catalysed by 4-aminobutyrate aminotransferase / (S)-3-amino-2-methylpropionate transaminase / 5-aminovalerate transaminase: gabT (OED01_03630).
* Isochorismate <=> 2-Succinyl-5-enolpyruvyl-6-hydroxy-3-cyclohexene-1-carboxylate. Isochorismate + 2-Oxoglutarate <=> 2-Succinyl-5-enolpyruvyl-6-hydroxy-3-cyclohexene-1-carboxylate + CO2 (R08165, EC 2.2.1.9). Catalysed by 2-succinyl-5-enolpyruvyl-6-hydroxy-3-cyclohexene-1-carboxylate synthase: menD (OED01_03245).
* L-Lysine <=> D-Lysine (R00460, EC 5.1.1.10). Catalysed by amino-acid racemase: OED01_10135.
* L-Glutamate <=> L-Glutamyl-tRNA(Glu). tRNA(Glu) + L-Glutamate + ATP <=> L-Glutamyl-tRNA(Glu) + Diphosphate + AMP (R05578, EC 6.1.1.17). Catalysed by glutamyl-tRNA synthetase: gltX (OED01_06795).
* Uroporphyrinogen III <=> Coproporphyrinogen III. Uroporphyrinogen III <=> Coproporphyrinogen III + 4 CO2 (R03197, EC 4.1.1.37). Catalysed by uroporphyrinogen decarboxylase: hemE (OED01_01330).
* Malonyl-[acp] methyl ester <=> 3-Ketoglutaryl-[acp] methyl ester. Malonyl-[acp] methyl ester + Malonyl-[acyl-carrier protein] <=> 3-Ketoglutaryl-[acp] methyl ester + CO2 + Acyl-carrier protein (R10115, EC 2.3.1.179). Catalysed by 3-oxoacyl-[acyl-carrier-protein] synthase II: OED01_07455.
* Glutaryl-[acp] methyl ester <=> 3-Ketopimeloyl-[acp] methyl ester. Glutaryl-[acp] methyl ester + Malonyl-[acyl-carrier protein] <=> 3-Ketopimeloyl-[acp] methyl ester + CO2 + Acyl-carrier protein (R10119, EC 2.3.1.179). Catalysed by 3-oxoacyl-[acyl-carrier-protein] synthase II: OED01_07455.
* GTP <=> 2,5-Diamino-6-(5-phospho-D-ribosylamino)pyrimidin-4(3H)-one. GTP + 4 H2O <=> Formate + 2,5-Diamino-6-(5-phospho-D-ribosylamino)pyrimidin-4(3H)-one + 2 Orthophosphate (R00425, EC 3.5.4.25). Catalysed by 3,4-dihydroxy 2-butanone 4-phosphate synthase / GTP cyclohydrolase II: ribA (OED01_11390).
* 2,5-Diamino-6-(5-phospho-D-ribosylamino)pyrimidin-4(3H)-one <=> 5-Amino-6-(5'-phosphoribosylamino)uracil. 2,5-Diamino-6-(5-phospho-D-ribosylamino)pyrimidin-4(3H)-one + H2O <=> 5-Amino-6-(5'-phosphoribosylamino)uracil + Ammonia (R03459, EC 3.5.4.26). Catalysed by diaminohydroxyphosphoribosylaminopyrimidine deaminase / 5-amino-6-(5-phosphoribosylamino)uracil reductase: ribD (OED01_11380).
* 5-Amino-6-(5'-phosphoribosylamino)uracil <=> 5-Amino-6-(5'-phospho-D-ribitylamino)uracil. 5-Amino-6-(5'-phospho-D-ribitylamino)uracil + NADP+ <=> 5-Amino-6-(5'-phosphoribosylamino)uracil + NADPH + H+ (R03458, EC 1.1.1.193). Catalysed by diaminohydroxyphosphoribosylaminopyrimidine deaminase / 5-amino-6-(5-phosphoribosylamino)uracil reductase: ribD.
* D-Ribulose 5-phosphate <=> L-3,4-Dihydroxybutan-2-one 4-phosphate. D-Ribulose 5-phosphate <=> L-3,4-Dihydroxybutan-2-one 4-phosphate + Formate (R07281, EC 4.1.99.12). Catalysed by 3,4-dihydroxy 2-butanone 4-phosphate synthase / GTP cyclohydrolase II: ribA.
* 5-Amino-6-(1-D-ribitylamino)uracil + L-3,4-Dihydroxybutan-2-one 4-phosphate <=> 6,7-Dimethyl-8-(D-ribityl)lumazine. 5-Amino-6-(1-D-ribitylamino)uracil + L-3,4-Dihydroxybutan-2-one 4-phosphate <=> 6,7-Dimethyl-8-(D-ribityl)lumazine + 2 H2O + Orthophosphate (R04457, EC 2.5.1.78). Catalysed by 6,7-dimethyl-8-ribityllumazine synthase: ribH (OED01_11395).
* 4-Amino-5-hydroxymethyl-2-methylpyrimidine diphosphate + 2-(2-Carboxy-4-methylthiazol-5-yl)ethyl phosphate <=> Thiamin monophosphate. 4-Amino-5-hydroxymethyl-2-methylpyrimidine diphosphate + 2-(2-Carboxy-4-methylthiazol-5-yl)ethyl phosphate <=> Thiamin monophosphate + Diphosphate + CO2 (R10712, EC 2.5.1.3). Catalysed by hydroxymethylpyrimidine kinase / phosphomethylpyrimidine kinase / thiamine-phosphate diphosphorylase: thiD.
* Thiamin monophosphate <=> Thiamin diphosphate. ATP + Thiamin monophosphate <=> ADP + Thiamin diphosphate (R00617, EC 2.7.4.16). Catalysed by thiamine-monophosphate kinase: thiL (OED01_06905).
* D-Xylulose <=> D-Xylulose 5-phosphate. ATP + D-Xylulose <=> ADP + D-Xylulose 5-phosphate (R01639, EC 2.7.1.17). Catalysed by xylulokinase: xylB (OED01_11630).
* L-Homoserine <=> O-Phospho-L-homoserine. ATP + L-Homoserine <=> ADP + O-Phospho-L-homoserine (R01771, EC 2.7.1.39). Catalysed by homoserine kinase: thrB (OED01_06065).
* Phenylacetyl-CoA <=> 2-(1,2-Epoxy-1,2-dihydrophenyl)acetyl-CoA. Phenylacetyl-CoA + Oxygen + NADPH + H+ <=> 2-(1,2-Epoxy-1,2-dihydrophenyl)acetyl-CoA + H2O + NADP+ (R09838, EC 1.14.13.149). Catalysed by ring-1,2-phenylacetyl-CoA epoxidase subunit PaaA: paaA (OED01_00920); ring-1,2-phenylacetyl-CoA epoxidase subunit PaaB: paaB (OED01_00915); ring-1,2-phenylacetyl-CoA epoxidase subunit PaaC: paaC (OED01_00910); ring-1,2-phenylacetyl-CoA epoxidase subunit PaaD: paaJ (OED01_00905); ring-1,2-phenylacetyl-CoA epoxidase subunit PaaE: paaK (OED01_00900).
* (2S,3R)-3-Hydroxybutane-1,2,3-tricarboxylate <=> Succinate. (2S,3R)-3-Hydroxybutane-1,2,3-tricarboxylate <=> Pyruvate + Succinate (R00409, EC 4.1.3.30). Catalysed by isocitrate/methylisocitrate lyase: aceA (OED01_03610); methylisocitrate lyase: prpB (OED01_01650).
* 4-Methyl-2-oxopentanoate + Thiamin diphosphate <=> 3-Methyl-1-hydroxybutyl-ThPP + CO2 (R07601, EC 1.2.4.4). Catalysed by 2-oxoisovalerate dehydrogenase E1 component subunit alpha: pdhA (OED01_00300), pdhA (OED01_08570).
* 3-Methyl-1-hydroxybutyl-ThPP + Enzyme N6-(lipoyl)lysine <=> [Dihydrolipoyllysine-residue (2-methylpropanoyl)transferase] S-(3-methylbutanoyl)dihydrolipoyllysine + Thiamin diphosphate (R07602, EC 1.2.4.4). Catalysed by 2-oxoisovalerate dehydrogenase E1 component subunit alpha: pdhA.
* Enzyme N6-(dihydrolipoyl)lysine <=> Enzyme N6-(lipoyl)lysine. Enzyme N6-(dihydrolipoyl)lysine + NAD+ <=> Enzyme N6-(lipoyl)lysine + NADH + H+ (R07618, EC 1.8.1.4). Catalysed by dihydrolipoyl dehydrogenase: lpdA.
* D-Mannose 1-phosphate <=> GDP-mannose. GTP + D-Mannose 1-phosphate <=> Diphosphate + GDP-mannose (R00885, EC 2.7.7.13). Catalysed by mannose-1-phosphate guanylyltransferase: OED01_10900.
* Pyruvate <=> L-Alanine. L-Alanine + 2-Oxoglutarate <=> Pyruvate + L-Glutamate (R00258, EC 2.6.1.2). Catalysed by alanine-synthesizing transaminase: OED01_05730.
* N-Acetyl-L-glutamate <=> N-Acetyl-L-glutamate 5-phosphate. ATP + N-Acetyl-L-glutamate <=> ADP + N-Acetyl-L-glutamate 5-phosphate (R02649, EC 2.7.2.8). Catalysed by acetylglutamate kinase: argB (OED01_10350).
* N-Acetyl-L-glutamate 5-phosphate <=> N-Acetyl-L-glutamate 5-semialdehyde. N-Acetyl-L-glutamate 5-semialdehyde + Orthophosphate + NADP+ <=> N-Acetyl-L-glutamate 5-phosphate + NADPH + H+ (R03443, EC 1.2.1.38). Catalysed by N-acetyl-gamma-glutamyl-phosphate reductase: argC (OED01_10360).
* Indoleglycerol phosphate <=> Indole. Indoleglycerol phosphate <=> Indole + D-Glyceraldehyde 3-phosphate (R02340, EC 4.2.1.20). Catalysed by tryptophan synthase alpha chain: trpA (OED01_08145).
* 3-Methyl-2-oxobutanoic acid <=> 2-Dehydropantoate. 5,10-Methylenetetrahydrofolate + 3-Methyl-2-oxobutanoic acid + H2O <=> Tetrahydrofolate + 2-Dehydropantoate (R01226, EC 2.1.2.11). Catalysed by 3-methyl-2-oxobutanoate hydroxymethyltransferase: panB (OED01_14935).
* Pantetheine 4'-phosphate <=> Dephospho-CoA. ATP + Pantetheine 4'-phosphate <=> Diphosphate + Dephospho-CoA (R03035, EC 2.7.7.3). Catalysed by pantetheine-phosphate adenylyltransferase: coaD (OED01_06920).
* 2-Dehydro-3-deoxy-D-arabino-heptonate 7-phosphate <=> 3-Dehydroquinate. 2-Dehydro-3-deoxy-D-arabino-heptonate 7-phosphate <=> 3-Dehydroquinate + Orthophosphate (R03083, EC 4.2.3.4). Catalysed by 3-dehydroquinate synthase: aroB (OED01_07980).
* 3-Dehydroquinate <=> 3-Dehydroshikimate. 3-Dehydroquinate <=> 3-Dehydroshikimate + H2O (R03084, EC 4.2.1.10). Catalysed by 3-dehydroquinate dehydratase II: OED01_07990.
* Shikimate 3-phosphate <=> 5-O-(1-Carboxyvinyl)-3-phosphoshikimate. Phosphoenolpyruvate + Shikimate 3-phosphate <=> Orthophosphate + 5-O-(1-Carboxyvinyl)-3-phosphoshikimate (R03460, EC 2.5.1.19). Catalysed by 3-phosphoshikimate 1-carboxyvinyltransferase: aroA (OED01_05790).
* Acetyl phosphate <=> Acetyl-CoA. Acetyl-CoA + Orthophosphate <=> CoA + Acetyl phosphate (R00230, EC 2.3.1.8). Catalysed by phosphate acetyltransferase: pta (OED01_03865).
* 2-Oxo-3-hydroxy-4-phosphobutanoate <=> O-Phospho-4-hydroxy-L-threonine. O-Phospho-4-hydroxy-L-threonine + 2-Oxoglutarate <=> 2-Oxo-3-hydroxy-4-phosphobutanoate + L-Glutamate (R05085, EC 2.6.1.52). Catalysed by phosphoserine aminotransferase: serC.
* D-Galactonate <=> 2-Dehydro-3-deoxy-D-galactonate. D-Galactonate <=> 2-Dehydro-3-deoxy-D-galactonate + H2O (R03033, EC 4.2.1.6). Catalysed by galactonate dehydratase: dgoD (OED01_10985).
* IMP <=> Inosine. IMP + H2O <=> Inosine + Orthophosphate (R01126, EC 3.1.3.5). Catalysed by 5'/3'-nucleotidase: OED01_02970.
* AMP <=> Adenosine. AMP + H2O <=> Adenosine + Orthophosphate (R00183, EC 3.1.3.5). Catalysed by 5'/3'-nucleotidase: OED01_02970.
* Orotate + 5-Phospho-alpha-D-ribose 1-diphosphate <=> Orotidine 5'-phosphate. Orotidine 5'-phosphate + Diphosphate <=> Orotate + 5-Phospho-alpha-D-ribose 1-diphosphate (R01870, EC 2.4.2.10). Catalysed by orotate phosphoribosyltransferase: pyrE (OED01_01035).
* Orotidine 5'-phosphate <=> UMP. Orotidine 5'-phosphate <=> UMP + CO2 (R00965, EC 4.1.1.23). Catalysed by orotidine-5'-phosphate decarboxylase: pyrF (OED01_08065).
* L-Histidine <=> Urocanate. L-Histidine <=> Urocanate + Ammonia (R01168, EC 4.3.1.3). Catalysed by histidine ammonia-lyase: hutH (OED01_04555).
* 4-Imidazolone-5-propanoate <=> N-Formimino-L-glutamate. 4-Imidazolone-5-propanoate + H2O <=> N-Formimino-L-glutamate (R02288, EC 3.5.2.7). Catalysed by imidazolonepropionase: hutI (OED01_04565).
* Isocitrate <=> Glyoxylate. Isocitrate <=> Succinate + Glyoxylate (R00479, EC 4.1.3.1). Catalysed by isocitrate/methylisocitrate lyase: aceA.
* L-Threonine <=> 2-Oxobutanoate. L-Threonine <=> 2-Oxobutanoate + Ammonia (R00996, EC 4.3.1.19). Catalysed by threonine dehydratase: ilvA (OED01_04725).
* L-Serine <=> O-Acetyl-L-serine. L-Serine + Acetyl-CoA <=> O-Acetyl-L-serine + CoA (R00586, EC 2.3.1.30). Catalysed by serine O-acetyltransferase: cysE (OED01_06085).
* Indoleglycerol phosphate <=> L-Tryptophan. L-Serine + Indoleglycerol phosphate <=> L-Tryptophan + D-Glyceraldehyde 3-phosphate + H2O (R02722, EC 4.2.1.20). Catalysed by tryptophan synthase alpha chain: trpA.
* L-Arginine <=> L-Ornithine + Urea. L-Arginine + H2O <=> L-Ornithine + Urea (R00551, EC 3.5.3.1). Catalysed by arginase: OED01_05935.
* D-Glucuronate <=> D-Fructuronate (R01482, EC 5.3.1.12). Catalysed by glucuronate isomerase: uxaC (OED01_13305).
* (R)-Pantoate + beta-Alanine <=> Pantothenate. ATP + (R)-Pantoate + beta-Alanine <=> AMP + Diphosphate + Pantothenate (R02473, EC 6.3.2.1). Catalysed by pantoate--beta-alanine ligase: panC (OED01_14945).
* O-Phospho-L-homoserine <=> L-Threonine. O-Phospho-L-homoserine + H2O <=> L-Threonine + Orthophosphate (R01466, EC 4.2.3.1). Catalysed by threonine synthase: thrC (OED01_12890).
* Pantothenate <=> D-4'-Phosphopantothenate. ATP + Pantothenate <=> ADP + D-4'-Phosphopantothenate (R03018, EC 2.7.1.33). Catalysed by type I pantothenate kinase: coaA (OED01_12110).
* 2-Hydroxy-5-carboxymethylmuconate semialdehyde <=> 5-Carboxymethyl-2-hydroxymuconate. 2-Hydroxy-5-carboxymethylmuconate semialdehyde + NAD+ + H2O <=> 5-Carboxymethyl-2-hydroxymuconate + NADH + H+ (R04418, EC 1.2.1.60). Catalysed by 5-carboxymethyl-2-hydroxymuconic-semialdehyde dehydrogenase: hpaE (OED01_11575).
* D-Galacturonate <=> D-Tagaturonate (R01983, EC 5.3.1.12). Catalysed by glucuronate isomerase: uxaC.
* GTP <=> (8S)-3',8-Cyclo-7,8-dihydroguanosine 5'-triphosphate. GTP + S-Adenosyl-L-methionine + Reduced acceptor <=> (8S)-3',8-Cyclo-7,8-dihydroguanosine 5'-triphosphate + 5'-Deoxyadenosine + L-Methionine + Acceptor (R09394, EC 4.1.99.22). Catalysed by GTP 3',8-cyclase: moaA (OED01_09690).
* (8S)-3',8-Cyclo-7,8-dihydroguanosine 5'-triphosphate <=> Precursor Z. (8S)-3',8-Cyclo-7,8-dihydroguanosine 5'-triphosphate + H2O <=> Precursor Z + Diphosphate (R11372, EC 4.6.1.17). Catalysed by cyclic pyranopterin monophosphate synthase: moaC (OED01_09710).
* L-Serine <=> Pyruvate. L-Serine <=> Pyruvate + Ammonia (R00220, EC 4.3.1.19). Catalysed by threonine dehydratase: ilvA.
* Glycolipid 4 <=> Glycolipid 5. UDP-alpha-D-galactofuranose + Glycolipid 4 <=> UDP + Glycolipid 5 (R12080, EC 2.4.1.288). Catalysed by galactofuranosylgalactofuranosylrhamnosyl-N-acetylglucosaminyl-diphospho-decaprenol beta-1,5/1,6-galactofuranosyltransferase: OED01_05590.
